Fatty acid biosynthesis (unsaturated) in Homo sapiens
Subsystem of Generic genome-scale metabolic model of Homo sapiens (QuantitativeBiology/ai-hackathon-humangem), a genome-scale metabolic model of Homo sapiens. It holds 32 reactions and 15 genes.

reaction | equation | compartment | EC | gene rule | PMID
MAR02305: very-long-chain 3-oxoacyl-CoA synthase (malonyl-CoA) | H+ + malonyl-CoA + oleoyl-CoA -> 3-oxo-11-cis-eicosenoyl-CoA + CO2 + CoA | cytosol | 2.3.1.199 | ELOVL5 or ELOVL1 or ELOVL4 or ELOVL3 or ELOVL7 or ELOVL6 or ELOVL2 | 10970790
MAR02307: hydroxysteroid 17-beta dehydrogenase (3-oxo-11-cis-eicosenoyl-CoA) | 3-oxo-11-cis-eicosenoyl-CoA + H+ + NADPH -> 3(S)-hydroxy-11-cis-eicosenoyl-CoA + NADP+ | cytosol | 1.1.1.330 | HSD17B12 | 10970790
MAR02309: very-long-chain (3R)-3-hydroxyacyl-CoA dehydratase | 3(S)-hydroxy-11-cis-eicosenoyl-CoA -> H2O + trans,cis-2,11-eicosadienoyl-CoA | cytosol | 4.2.1.134 | HACD3 or HIGD2A or HACD1 or HACD4 or HACD2 | 10970790
MAR02311: very-long-chain enoyl-CoA reductase (trans,cis-2,11-eicosadienoyl-CoA) | H+ + NADPH + trans,cis-2,11-eicosadienoyl-CoA -> (11Z)-eicosenoyl-CoA + NADP+ | cytosol | 1.3.1.93 | TECR or TECRL | 10970790
MAR02315: very-long-chain 3-oxoacyl-CoA synthase ((11Z)-eicosenoyl-CoA) | (11Z)-eicosenoyl-CoA + H+ + malonyl-CoA -> 3-oxo-13cis-docosenoyl-CoA + CO2 + CoA | cytosol | 2.3.1.199 | ELOVL5 or ELOVL1 or ELOVL4 or ELOVL3 or ELOVL7 or ELOVL6 or ELOVL2 | 10970790
MAR02317: hydroxysteroid 17-beta dehydrogenase (3-oxo-13cis-docosenoyl-CoA) | 3-oxo-13cis-docosenoyl-CoA + H+ + NADPH -> 3(S)-hydroxy-13-cis-docosenoyl-CoA + NADP+ | cytosol | 1.1.1.330 | HSD17B12 | 10970790
MAR02319: very-long-chain (3R)-3-hydroxyacyl-CoA dehydratase | 3(S)-hydroxy-13-cis-docosenoyl-CoA -> H2O + trans,cis-2,13-docosadienoyl-CoA | cytosol | 4.2.1.134 | HACD3 or HIGD2A or HACD1 or HACD4 or HACD2 | 10970790
MAR02321: very-long-chain enoyl-CoA reductase (trans,cis-2,13-docosadienoyl-CoA) | H+ + NADPH + trans,cis-2,13-docosadienoyl-CoA -> (13Z)-docosenoyl-CoA + NADP+ | cytosol | 1.3.1.93 | TECR or TECRL | 10970790
MAR02324: very-long-chain 3-oxoacyl-CoA synthase ((13Z)-docosenoyl-CoA) | (13Z)-docosenoyl-CoA + H+ + malonyl-CoA -> 3-oxo-cis-15-tetracosaenoyl-CoA + CO2 + CoA | cytosol | 2.3.1.199 | ELOVL5 or ELOVL1 or ELOVL4 or ELOVL3 or ELOVL7 or ELOVL6 or ELOVL2 | 10970790
MAR02326: hydroxysteroid 17-beta dehydrogenase (3-oxo-cis-15-tetracosaenoyl-CoA) | 3-oxo-cis-15-tetracosaenoyl-CoA + H+ + NADPH -> 3(S)-hydroxy-cis-15-tetracosaenoyl-CoA + NADP+ | cytosol | 1.1.1.330 | HSD17B12 | 10970790
MAR02328: very-long-chain (3R)-3-hydroxyacyl-CoA dehydratase (3(S)-hydroxy-cis-15...) | 3(S)-hydroxy-cis-15-tetracosaenoyl-CoA -> H2O + trans,cis-2,15-tetracosadienoyl-CoA | cytosol | 4.2.1.134 | HACD3 or HIGD2A or HACD1 or HACD4 or HACD2 | 10970790
MAR02330: very-long-chain enoyl-CoA reductase (trans,cis-2,15-tetracosadienoyl-CoA) | H+ + NADPH + trans,cis-2,15-tetracosadienoyl-CoA -> (15Z)-tetracosenoyl-CoA + NADP+ | cytosol | 1.3.1.93 | TECR or TECRL | 10970790
MAR02332: very-long-chain 3-oxoacyl-CoA synthase ((15Z)-tetracosenoyl-CoA) | (15Z)-tetracosenoyl-CoA + H+ + malonyl-CoA -> 3-oxo-hexacosenoyl-CoA + CO2 + CoA | cytosol | 2.3.1.199 | ELOVL5 or ELOVL1 or ELOVL4 or ELOVL3 or ELOVL7 or ELOVL6 or ELOVL2 | 10970790
MAR02334: hydroxysteroid 17-beta dehydrogenase (3-oxo-hexacosenoyl-CoA) | 3-oxo-hexacosenoyl-CoA + H+ + NADPH -> 3(S)-hydroxy-hexacosenoyl-CoA + NADP+ | cytosol | 1.1.1.330 | HSD17B12 | 10970790
MAR02336: very-long-chain (3R)-3-hydroxyacyl-CoA dehydratase | 3(S)-hydroxy-hexacosenoyl-CoA -> H2O + trans,cis-2,17-hexacosadienoyl-CoA | cytosol | 4.2.1.134 | HACD3 or HIGD2A or HACD1 or HACD4 or HACD2 | 10970790
MAR02338: very-long-chain enoyl-CoA reductase (trans,cis-2,17-hexacosadienoyl-CoA) | H+ + NADPH + trans,cis-2,17-hexacosadienoyl-CoA -> hexacosenoyl-CoA + NADP+ | cytosol | 1.3.1.93 | TECR or TECRL | 10970790
MAR02342: very-long-chain 3-oxoacyl-CoA synthase (cis-vaccenoyl-CoA) | cis-vaccenoyl-CoA + H+ + malonyl-CoA -> 3-oxo-13-cis-eicosenoyl-CoA + CO2 + CoA | cytosol | 2.3.1.199 | ELOVL5 or ELOVL1 or ELOVL4 or ELOVL3 or ELOVL7 or ELOVL6 or ELOVL2 | 10970790
MAR02343: hydroxysteroid 17-beta dehydrogenase (3-oxo-13-cis-eicosenoyl-CoA) | 3-oxo-13-cis-eicosenoyl-CoA + H+ + NADPH -> 3(S)-hydroxy-13-cis-eicosenoyl-CoA + NADP+ | cytosol | 1.1.1.330 | HSD17B12 | 10970790
MAR02344: very-long-chain (3R)-3-hydroxyacyl-CoA dehydratase | 3(S)-hydroxy-13-cis-eicosenoyl-CoA -> H2O + trans,cis-2,13-eicosadienoyl-CoA | cytosol | 4.2.1.134 | HACD3 or HIGD2A or HACD1 or HACD4 or HACD2 | 10970790
MAR02345: very-long-chain enoyl-CoA reductase (trans,cis-2,13-eicosadienoyl-CoA) | H+ + NADPH + trans,cis-2,13-eicosadienoyl-CoA -> (13Z)-eicosenoyl-CoA + NADP+ | cytosol | 1.3.1.93 | TECR or TECRL | 10970790
MAR02347: very-long-chain 3-oxoacyl-CoA synthase ((7Z)-octadecenoyl-CoA) | (7Z)-octadecenoyl-CoA + H+ + malonyl-CoA -> 3-oxo-9-cis-eicosenoyl-CoA + CO2 + CoA | cytosol | 2.3.1.199 | ELOVL5 or ELOVL1 or ELOVL4 or ELOVL3 or ELOVL7 or ELOVL6 or ELOVL2 | 10970790
MAR02348: hydroxysteroid 17-beta dehydrogenase (3-oxo-9-cis-eicosenoyl-CoA) | 3-oxo-9-cis-eicosenoyl-CoA + H+ + NADPH -> 3(S)-hydroxy-9-cis-eicosenoyl-CoA + NADP+ | cytosol | 1.1.1.330 | HSD17B12 | 10970790
MAR02349: very-long-chain (3R)-3-hydroxyacyl-CoA dehydratase | 3(S)-hydroxy-9-cis-eicosenoyl-CoA -> H2O + trans,cis-2,9-eicosadienoyl-CoA | cytosol | 4.2.1.134 | HACD3 or HIGD2A or HACD1 or HACD4 or HACD2 | 10970790
MAR02350: very-long-chain enoyl-CoA reductase (trans,cis-2,9-eicosadienoyl-CoA) | H+ + NADPH + trans,cis-2,9-eicosadienoyl-CoA -> 9-eicosenoyl-CoA + NADP+ | cytosol | 1.3.1.93 | TECR or TECRL | 10970790
MAR02353: very-long-chain 3-oxoacyl-CoA synthase (9-eicosenoyl-CoA) | 9-eicosenoyl-CoA + H+ + malonyl-CoA -> 3-oxo-11cis-docosenoyl-CoA + CO2 + CoA | cytosol | 2.3.1.199 | ELOVL5 or ELOVL1 or ELOVL4 or ELOVL3 or ELOVL7 or ELOVL6 or ELOVL2 | 10970790
MAR02354: hydroxysteroid 17-beta dehydrogenase (3-oxo-11cis-docosenoyl-CoA) | 3-oxo-11cis-docosenoyl-CoA + H+ + NADPH -> 3(S)-hydroxy-11-cis-docosenoyl-CoA + NADP+ | cytosol | 1.1.1.330 | HSD17B12 | 10970790
MAR02355: very-long-chain (3R)-3-hydroxyacyl-CoA dehydratase | 3(S)-hydroxy-11-cis-docosenoyl-CoA -> H2O + trans,cis-2,11-docosadienoyl-CoA | cytosol | 4.2.1.134 | HACD3 or HIGD2A or HACD1 or HACD4 or HACD2 | 10970790
MAR02356: very-long-chain enoyl-CoA reductase (trans,cis-2,11-docosadienoyl-CoA) | H+ + NADPH + trans,cis-2,11-docosadienoyl-CoA -> (11Z)-docosenoyl-CoA + NADP+ | cytosol | 1.3.1.93 | TECR or TECRL | 10970790
MAR02361: very-long-chain 3-oxoacyl-CoA synthase ((6Z,9Z)-octadecadienoyl-CoA) | (6Z,9Z)-octadecadienoyl-CoA + H+ + malonyl-CoA -> 3-oxo-eicosadienoyl-CoA + CO2 + CoA | cytosol | 2.3.1.199 | ELOVL5 or ELOVL1 or ELOVL4 or ELOVL3 or ELOVL7 or ELOVL6 or ELOVL2 | 10970790
MAR02362: hydroxysteroid 17-beta dehydrogenase (3-oxo-eicosadienoyl-CoA) | 3-oxo-eicosadienoyl-CoA + H+ + NADPH -> 3(S)-hydroxy-3-oxo-eicosadienoyl-CoA + NADP+ | cytosol | 1.1.1.330 | HSD17B12 | 10970790
MAR02363: very-long-chain (3R)-3-hydroxyacyl-CoA dehydratase | 3(S)-hydroxy-3-oxo-eicosadienoyl-CoA -> H2O + trans,cis-2,8,11-eicosatrienoyl-CoA | cytosol | 4.2.1.134 | HACD3 or HIGD2A or HACD1 or HACD4 or HACD2 | 10970790
MAR02364: very-long-chain enoyl-CoA reductase (trans,cis-2,8,11-eicosatrienoyl-CoA) | H+ + NADPH + trans,cis-2,8,11-eicosatrienoyl-CoA -> (8Z,11Z)-eicosadienoyl-CoA + NADP+ | cytosol | 1.3.1.93 | TECR or TECRL | 10970790